One subsystem of AGORA2 Prevotella amnii DNF00058, a genome-scale metabolic model of Prevotella amnii DNF00058, version 2.01: 8 reactions and 8 genes.
Reactions are grouped by the subsystem they have in other AGORA2 strains.

reaction | equation | compartment | EC | gene rule | PMID
5aizc decarboxylase | 5-amino-1-(5-phospho-D-ribosyl)imidazole-4-carboxylate + H+ → 5-amino-1-(5-phospho-D-ribosyl)imidazole + CO2 | cytoplasm | 4.1.1.21 | (unknown gene and HMPREF9302_RS05280) or HMPREF9302_RS05280 | -
5-Nucleotidase (IMP) | H2O + IMP → Inosine + phosphate | cytoplasm | 3.1.3.5, 3.1.3.99 | HMPREF9302_RS01530 or HMPREF9302_RS08830 or HMPREF9302_RS01525 | -
Purine-Nucleoside Phosphorylase (Inosine) | Inosine + phosphate ⇌ Hypoxanthine + alpha-D-Ribose 1-phosphate | cytoplasm | 2.4.2.1, 2.4.2.15 | HMPREF9302_RS06125 or HMPREF9302_RS03145 | -
Purine-Nucleoside Phosphorylase (Deoxyinosine) | Deoxyinosine + phosphate ⇌ 2-Deoxy-D-ribose 1-phosphate + Hypoxanthine | cytoplasm | 2.4.2.1, 2.4.2.4 | HMPREF9302_RS03145 or HMPREF9302_RS06125 | -
Purine-Nucleoside Phosphorylase (Deoxyadenosine) | 2-deoxyadenosine + phosphate ⇌ 2-Deoxy-D-ribose 1-phosphate + Adenine | cytoplasm | 2.4.2.1 | HMPREF9302_RS06125 or HMPREF9302_RS03145 | -
Purine-Nucleoside Phosphorylase (Deoxyguanosine) | Deoxyguanosine + phosphate ⇌ 2-Deoxy-D-ribose 1-phosphate + Guanine | cytoplasm | 2.4.2.1, 2.4.2.4 | HMPREF9302_RS03145 or HMPREF9302_RS06125 | -
Purine-Nucleoside Phosphorylase (Guanosine) | Guanosine + phosphate ⇌ Guanine + alpha-D-Ribose 1-phosphate | cytoplasm | 2.4.2.1, 2.4.2.15 | HMPREF9302_RS03145 or HMPREF9302_RS06125 | -
Xanthine phosphoribosyltransferase, reversible | Diphosphate + Xanthosine 5-phosphate ⇌ 5-Phospho-alpha-D-ribose 1-diphosphate + Xanthine | cytoplasm | 2.4.2.22, 2.4.2.8 | HMPREF9302_RS01575 or HMPREF9302_RS02420 | -

Genes: HMPREF9302_RS05280, HMPREF9302_RS01530, HMPREF9302_RS08830, HMPREF9302_RS01525, HMPREF9302_RS06125, HMPREF9302_RS03145, HMPREF9302_RS01575, HMPREF9302_RS02420

Subsystem: Purine catabolism